Citrate cycle (TCA cycle) in Thermus thermophilus JL-18
Subsystem of Path2Models BMID000000142516, a genome-scale metabolic model of Thermus thermophilus JL-18. It holds 25 reactions and 28 genes.
The model assigns no subsystems; reactions are grouped by the KEGG pathway of their KEGG reaction, so a group may be only a fragment of its pathway. Arrows are two-way because the pipeline did not curate directions.

reaction | equation | compartment | EC | gene rule | PMID
oxalosuccinate carboxy-lyase (2-oxoglutarate-forming) | H(+) + oxalatosuccinate(3-) <=> CO(2) + 2-oxoglutarate | intracellular | 1.1.1.41, 1.1.1.42, 4.1.1.- | TtJL18_0507 | -
2-oxoglutarate:ferredoxin oxidoreductase (decarboxylating) | 2 H(+) + CO(2) + 2 reduced ferredoxin + succinyl-CoA(5-) <=> CoA + 2 oxidized ferredoxin + 2-oxoglutarate | intracellular | 1.2.7.3 | TtJL18_2042 or TtJL18_2043 or TtJL18_0100 or TtJL18_0101 or TtJL18_0102 or TtJL18_0169 | -
R00621 | 2 H(+) + 2-oxoglutarate + Thiamine diphosphate <=> CO(2) + 3-Carboxy-1-hydroxypropyl-ThPP | intracellular | 1.2.4.2 | TtJL18_0100 or TtJL18_0101 or TtJL18_0102 or TtJL18_0169 or TtJL18_2042 or TtJL18_2043 | -
R03316 | [Dihydrolipoyllysine-residue succinyltransferase] S-succinyldihydrolipoyllysine + Thiamine diphosphate <=> 3-Carboxy-1-hydroxypropyl-ThPP + Enzyme N6-(lipoyl)lysine | intracellular | 1.2.4.2 | TtJL18_0100 or TtJL18_0101 or TtJL18_0102 or TtJL18_0169 or TtJL18_2042 or TtJL18_2043 | -
R03270 | H(+) + [Dihydrolipoyllysine-residue acetyltransferase] S-acetyldihydrolipoyllysine + Thiamine diphosphate <=> 2-Hydroxyethyl-ThPP + Enzyme N6-(lipoyl)lysine | intracellular | 1.2.4.1 | TtJL18_0222 or TtJL18_1121 or TtJL18_1122 or TtJL18_0102 or TtJL18_0169 or TtJL18_0170 or TtJL18_0221 | -
pyruvate:thiamin diphosphate acetaldehydetransferase (decarboxylating) | H(+) + H(+) + pyruvate + Thiamine diphosphate <=> CO(2) + 2-Hydroxyethyl-ThPP | intracellular | 1.2.4.1, 2.2.1.6, 4.1.1.1 | TtJL18_0222 or TtJL18_1121 or TtJL18_1122 or TtJL18_0838 or TtJL18_0839 or TtJL18_0102 or TtJL18_0169 or TtJL18_0170 or TtJL18_0221 | -
ATP:oxaloacetate carboxy-lyase (transphosphorylating;phosphoenolpyruvate-forming) | CO(2) + ADP + phosphoenolpyruvate <=> ATP + oxaloacetate | intracellular | 4.1.1.49 | TtJL18_0112 or TtJL18_1445 | -
acetyl-CoA:oxaloacetate C-acetyltransferase (thioester-hydrolysing) | H2O + acetyl-CoA(4-) + oxaloacetate <=> H(+) + CoA + citrate | intracellular | 2.3.3.1, 2.3.3.3, 4.1.3.7 | TtJL18_0706 | -
citrate hydro-lyase (cis-aconitate-forming) | H2O + cis-aconitate(3-) <=> citrate | intracellular | 4.2.1.3, 4.2.1.4 | TtJL18_1321 | -
acetyl-CoA:oxaloacetate C-acetyltransferase [(pro-S)-carboxymethyl-forming, ADP-phosphorylating] | CoA + citrate + ATP <=> acetyl-CoA(4-) + oxaloacetate + ADP + phosphate | intracellular | 2.3.3.8, 4.1.3.6 | TtJL18_0706 | -
acetyl-CoA:enzyme N6-(dihydrolipoyl)lysine S-acetyltransferase | dihydrolipoylprotein + acetyl-CoA(4-) <=> CoA + [Dihydrolipoyllysine-residue acetyltransferase] S-acetyldihydrolipoyllysine | intracellular | 2.3.1.12 | TtJL18_0170 or TtJL18_0221 or TtJL18_0102 or TtJL18_0169 or TtJL18_0222 or TtJL18_1121 or TtJL18_1122 | -
pyruvate:ferredoxin 2-oxidoreductase (CoA-acetylating) | H(+) + CO(2) + reduced ferredoxin + acetyl-CoA(4-) <=> CoA + oxidized ferredoxin + pyruvate | intracellular | 1.2.7.-, 1.2.7.1 | TtJL18_0102 or TtJL18_0169 or TtJL18_0170 or TtJL18_0221 or TtJL18_0222 or TtJL18_1121 or TtJL18_1122 | -
(S)-malate:NAD+ oxidoreductase | H(+) + NADH(2-) + oxaloacetate <=> NAD(+) + (S)-malate | intracellular | 1.1.1.299, 1.1.1.37, 1.1.1.38 | TtJL18_1540 | -
(S)-malate hydro-lyase (fumarate-forming) | H2O + fumarate(2-) <=> (S)-malate | intracellular | 4.2.1.2 | TtJL18_1517 | -
enzyme N6-(dihydrolipoyl)lysine:NAD+ oxidoreductase | H(+) + NADH(2-) + Enzyme N6-(lipoyl)lysine <=> dihydrolipoylprotein + NAD(+) | intracellular | 1.8.1.4 | TtJL18_0102 or TtJL18_0169 or TtJL18_0100 or TtJL18_0101 or TtJL18_2042 or TtJL18_2043 or TtJL18_0173 or TtJL18_0174 or TtJL18_0170 or TtJL18_0221 or TtJL18_0222 or TtJL18_1121 or TtJL18_1122 | -
succinyl-CoA:enzyme N6-(dihydrolipoyl)lysine S-succinyltransferase | dihydrolipoylprotein + succinyl-CoA(5-) <=> CoA + [Dihydrolipoyllysine-residue succinyltransferase] S-succinyldihydrolipoyllysine | intracellular | 2.3.1.61 | TtJL18_0101 or TtJL18_0100 or TtJL18_0102 or TtJL18_0169 or TtJL18_2042 or TtJL18_2043 | -
Isocitrate:NAD+ oxidoreductase (decarboxylating) | NAD(+) + isocitrate(3-) <=> NADH(2-) + CO(2) + 2-oxoglutarate | intracellular | 1.1.1.286, 1.1.1.41 | TtJL18_0507 | -
GTP:oxaloacetate carboxy-lyase (adding GTP;phosphoenolpyruvate-forming) | H(+) + oxaloacetate + GTP <=> CO(2) + GDP(2-) + phosphoenolpyruvate | intracellular | 4.1.1.32 | TtJL18_0112 or TtJL18_1445 | -
ITP:oxaloacetate carboxy-lyase (adding ITP; phosphoenolpyruvate-forming) | H(+) + CO(2) + phosphoenolpyruvate + IDP <=> ITP(3-) + oxaloacetate | intracellular | 4.1.1.32, 4.1.1.49 | TtJL18_0112 or TtJL18_1445 | -
Succinate:CoA ligase (IDP-forming) | H(+) + phosphate + IDP + succinyl-CoA(5-) <=> CoA + succinate(2-) + ITP(3-) | intracellular | 6.2.1.4 | TtJL18_1538 or TtJL18_1539 | -
Succinate:CoA ligase (ADP-forming) | ADP + phosphate + succinyl-CoA(5-) <=> CoA + succinate(2-) + ATP | intracellular | 6.2.1.4, 6.2.1.5 | TtJL18_1538 or TtJL18_1539 | -
Succinate:CoA ligase (GDP-forming) | H(+) + CoA + succinate(2-) + GTP <=> GDP(2-) + phosphate + succinyl-CoA(5-) | intracellular | 6.2.1.4 | TtJL18_1538 or TtJL18_1539 | -
Succinate:ubiquinone oxidoreductase | succinate(2-) + Ubiquinone <=> Ubiquinol + fumarate(2-) | intracellular | 1.3.5.1 | TtJL18_0591 or TtJL18_0592 or TtJL18_0593 or TtJL18_0594 | -
Isocitrate:NADP+ oxidoreductase | H(+) + oxalatosuccinate(3-) + NADPH <=> NADP(+) + isocitrate(3-) | intracellular | 1.1.1.42 | TtJL18_0507 | -
isocitrate hydro-lyase (cis-aconitate-forming) | H2O + cis-aconitate(3-) <=> isocitrate(3-) | intracellular | 4.2.1.3 | TtJL18_1321 | -